Model Exported from COBRA Toolbox (jensenlab/BacterAI): Fatty acid biosynthesis
Organism: an organism or community that the file does not name
36 reactions and 14 genes.
The model file names no subsystems; reactions are grouped by the subsystem or pathway that their identifiers have in BiGG, VMH, KEGG or MetaCyc, so a group may be only a fragment of its pathway.

reaction | equation | compartment | EC | gene rule | PMID
Acetyl-CoA:carbon-dioxide ligase (ADP-forming) | ATP + Acetyl-CoA + H2CO3 → ADP + Phosphate + H+ + Malonyl-CoA | cytosol | 6.4.1.2 | SSA_1930 and SSA_1931 and SSA_1932 and SSA_1934 | -
malonyl-ACP:[acyl-carrier-protein] transferase | Malonyl-CoA + Acyl-carrier protein → CoA + Malonyl-acyl-carrierprotein- | cytosol | 2.3.1.39 | SSA_1937 | -
Octanoyl-[acyl-carrier protein]:malonyl-[acyl-carrier-protein] | H+ + Malonyl-acyl-carrierprotein- + Octanoyl-ACP → CO2 + Acyl-carrier protein + 3-oxodecanoyl-acp | cytosol | 2.3.1.179 | SSA_1935 | -
(3R)-3-Hydroxydecanoyl-[acyl-carrier-protein]:NADP+ oxidoreductase | NADPH + H+ + 3-oxodecanoyl-acp → NADP + (R)-3-Hydroxydecanoyl-[acyl-carrier protein] | cytosol | 1.1.1.100 | SSA_1650 or SSA_1936 | -
(3R)-3-Hydroxybutanoyl-[acyl-carrier-protein] hydro-lyase | (R)-3-Hydroxydecanoyl-[acyl-carrier protein] → H2O + (2E)-Decenoyl-[acp] | cytosol | 4.2.1.59 | SSA_1933 | -
decenoyl-[acyl-carrier-protein] delta2-trans-delta3-cis-isomerase | (2E)-Decenoyl-[acp] ⇌ cis-3-Decenoyl-[acyl-carrier protein] | cytosol | 5.3.3.14 | SSA_1942 | -
Decanoyl-[acyl-carrier protein]:malonyl-CoA | NADH + H+ + (2E)-Decenoyl-[acp] → NAD + Decanoyl-ACP | cytosol | 1.3.1.9 | SSA_1938 | -
Decanoyl-[acyl-carrier protein]:malonyl-[acyl-carrier-protein] | H+ + Malonyl-acyl-carrierprotein- + Decanoyl-ACP → CO2 + Acyl-carrier protein + 3-oxododecanoyl-acp | cytosol | 2.3.1.179 | SSA_1935 | -
(3R)-3-Hydroxydodecanoyl-[acyl-carrier-protein]:NADP+ oxidoreductase | NADPH + H+ + 3-oxododecanoyl-acp → NADP + D-3-Hydroxydodecanoyl-[acp] | cytosol | 1.1.1.100 | SSA_1650 or SSA_1936 | -
(3R)-3-Hydroxybutanoyl-[acyl-carrier-protein] hydro-lyase | D-3-Hydroxydodecanoyl-[acp] → H2O + (2E)-Dodecenoyl-[acp] | cytosol | 4.2.1.59 | SSA_1933 | -
Dodecanoyl-[acyl-carrier protein]:malonyl-CoA | NADH + H+ + (2E)-Dodecenoyl-[acp] → NAD + Dodecanoyl-ACP | cytosol | 1.3.1.9 | SSA_1938 | -
dodecanoyl-[acyl-carrier-protein]:malonyl-[acyl-carrier-protein] | H+ + Malonyl-acyl-carrierprotein- + Dodecanoyl-ACP → CO2 + Acyl-carrier protein + 3-oxotetradecanoyl-acp | cytosol | 2.3.1.179 | SSA_1935 | -
(3R)-3-Hydroxytetradecanoyl-[acyl-carrier-protein]:NADP+ | NADPH + H+ + 3-oxotetradecanoyl-acp → NADP + (3R)-3-Hydroxytetradecanoyl-[acyl-carrier protein] | cytosol | 1.1.1.100 | SSA_1650 or SSA_1936 | -
(3R)-3-Hydroxypalmitoyl-[acyl-carrier-protein] hydro-lyase | (3R)-3-Hydroxytetradecanoyl-[acyl-carrier protein] → H2O + (2E)-Tetradecenoyl-[acp] | cytosol | 4.2.1.59 | SSA_1933 | -
Tetradecanoyl-[acyl-carrier protein]:malonyl-CoA | NADH + H+ + (2E)-Tetradecenoyl-[acp] → NAD + Myristoyl-ACP | cytosol | 1.3.1.9 | SSA_1938 | -
Tetradecanoyl-[acyl-carrier protein]:malonyl-[acyl-carrier-protein] | H+ + Malonyl-acyl-carrierprotein- + Myristoyl-ACP → CO2 + Acyl-carrier protein + 3-oxohexadecanoyl-acp | cytosol | 2.3.1.179 | SSA_1935 | -
(3R)-3-Hydroxypalmitoyl-[acyl-carrier-protein]:NADP+ oxidoreductase | NADPH + H+ + 3-oxohexadecanoyl-acp → NADP + R-3-hydroxypalmitoyl-acyl-carrierprotein- | cytosol | 1.1.1.100 | SSA_1650 or SSA_1936 | -
(3R)-3-Hydroxypalmitoyl-[acyl-carrier-protein] hydro-lyase | R-3-hydroxypalmitoyl-acyl-carrierprotein- → H2O + (2E)-Hexadecenoyl-[acp] | cytosol | 4.2.1.59 | SSA_1933 | -
Hexadecanoyl-[acyl-carrier protein]:malonyl-CoA | NADH + H+ + (2E)-Hexadecenoyl-[acp] → NAD + hexadecanoyl-acp | cytosol | 1.3.1.9 | SSA_1938 | -
3oxoacyl-acp synthase (c18:0) | H+ + Malonyl-acyl-carrierprotein- + hexadecanoyl-acp → CO2 + Acyl-carrier protein + 3-Oxostearoyl-[acp] | cytosol | 2.3.1.179 | SSA_1935 | -
3oxoacyl-acp reductase (c18:0) | NADPH + H+ + 3-Oxostearoyl-[acp] → NADP + 3-Hydroxystearoyl-[acp] | cytosol | 1.1.1.100 | SSA_1650 or SSA_1936 | -
3hydroxyacyl-acp dehydratase (c18:0) | 3-Hydroxystearoyl-[acp] → H2O + (2E)-Octadecenoyl-[acp] | cytosol | 4.2.1.59 | SSA_1933 | -
rxn07579 | NADH + H+ + (2E)-Octadecenoyl-[acp] → NAD + Stearoyl-[acyl-carrier protein] | cytosol | 1.3.1.9 | SSA_1938 | -
Dodecanoyl-[acyl-carrier-protein] hydrolase | H2O + Dodecanoyl-ACP → H+ + Acyl-carrier protein + Dodecanoate | cytosol | 3.1.2.21 | SSA_1076 | -
butyryl-[acyl-carrier protein]:malonyl-[acyl-carrier-protein] | H+ + Malonyl-acyl-carrierprotein- + Butyryl-ACP → CO2 + Acyl-carrier protein + 3-Oxohexanoyl-[acp] | cytosol | 2.3.1.179 | SSA_1935 | -
(3R)-3-Hydroxyhexanoyl-[acyl-carrier-protein]:NADP+ oxidoreductase | NADPH + H+ + 3-Oxohexanoyl-[acp] → NADP + D-3-Hydroxyhexanoyl-[acp] | cytosol | 1.1.1.100 | SSA_1650 or SSA_1936 | -
(3R)-3-Hydroxybutanoyl-[acyl-carrier-protein] hydro-lyase | D-3-Hydroxyhexanoyl-[acp] → H2O + (2E)-Hexenoyl-[acp] | cytosol | 4.2.1.59 | SSA_1933 | -
Hexanoyl-[acyl-carrier protein]:malonyl-CoA | NADH + H+ + (2E)-Hexenoyl-[acp] → NAD + Hexanoyl-ACP | cytosol | 1.3.1.9 | SSA_1938 | -
hexanoyl-[acyl-carrier protein]:malonyl-[acyl-carrier-protein] | H+ + Malonyl-acyl-carrierprotein- + Hexanoyl-ACP → CO2 + Acyl-carrier protein + 3-oxooctanoyl-acp | cytosol | 2.3.1.179 | SSA_1935 | -
(3R)-3-Hydroxyoctanoyl-[acyl-carrier-protein]:NADP+ oxidoreductase | NADPH + H+ + 3-oxooctanoyl-acp → NADP + (R)-3-Hydroxyoctanoyl-[acyl-carrier protein] | cytosol | 1.1.1.100 | SSA_1650 or SSA_1936 | -
(3R)-3-Hydroxybutanoyl-[acyl-carrier-protein] hydro-lyase | (R)-3-Hydroxyoctanoyl-[acyl-carrier protein] → H2O + (2E)-Octenoyl-[acp] | cytosol | 4.2.1.59 | SSA_1933 | -
Octanoyl-[acyl-carrier protein]:malonyl-CoA | NADH + H+ + (2E)-Octenoyl-[acp] → NAD + Octanoyl-ACP | cytosol | 1.3.1.9 | SSA_1938 | -
beta-ketoacyl-ACP synthase (2) | Acetyl-CoA + H+ + Malonyl-acyl-carrierprotein- → CoA + CO2 + Acetoacetyl-ACP | cytosol | 2.3.1.180 | SSA_1940 or SSA_2346 | -
(3R)-3-Hydroxybutanoyl-[acyl-carrier protein]:NADP+ oxidoreductase | NADPH + H+ + Acetoacetyl-ACP → NADP + (R)-3-Hydroxybutanoyl-[acyl-carrier protein] | cytosol | 1.1.1.100 | SSA_1650 or SSA_1936 | -
(3R)-3-Hydroxybutanoyl-[acyl-carrier-protein] hydro-lyase | (R)-3-Hydroxybutanoyl-[acyl-carrier protein] → H2O + But-2-enoyl-[acyl-carrier protein] | cytosol | 4.2.1.59 | SSA_1933 | -
Butyryl-[acyl-carrier protein]:malonyl-CoA | NADH + H+ + But-2-enoyl-[acyl-carrier protein] → NAD + Butyryl-ACP | cytosol | 1.3.1.9 | SSA_1938 | -